SRR9219960.asm1 (Gibbons-Lab/2021_microbiome_course_data): Purine metabolism (De novo)
Organism: an organism or community that the file does not name
3 reactions and 4 genes.
The model file names no subsystems; reactions are grouped by the subsystem or pathway that their identifiers have in BiGG, VMH, KEGG or MetaCyc, so a group may be only a fragment of its pathway.

1. Phosphoribosylamine---glycine ligase (PPRGL), EC 6.3.4.13
   ATP + Glycine + 5-Phospho-beta-D-ribosylamine ⇌ ADP + N1-(5-Phospho-D-ribosyl)glycinamide + H+ + Phosphate  (cytosol)
   Genes: k141_178_62

2. Phosphoribosylformylglycinamidine cyclo-ligase (PRFGCL), EC 6.3.3.1
   ATP + 2-(Formamido)-N1-(5-phospho-D-ribosyl)acetamidine → ADP + 5-amino-1-(5-phospho-D-ribosyl)imidazole + Phosphate + H+  (cytosol)
   Genes: k141_178_65

3. Phosphoribosylaminoimidazole carboxylase  ATP dependent (AIRC1)
   5-amino-1-(5-phospho-D-ribosyl)imidazole + ATP + CO2 + H2O → 5-amino-1-(5-phospho-D-ribosyl)imidazole-4-carboxylate + ADP + 2 H+ + Phosphate  (cytosol)
   Genes: k141_178_73 and k141_178_74

Genes: k141_178_73, k141_178_74, k141_178_62, k141_178_65